FNEB6-bin-2_model_KBase_model (celawson87/reverseEcology): Cysteine and methionine metabolism
Organism: an organism or community that the file does not name
12 reactions and 14 genes.
The model file names no subsystems; reactions are grouped by the subsystem or pathway that their identifiers have in BiGG, VMH, KEGG or MetaCyc, so a group may be only a fragment of its pathway.

reaction | equation | compartment | EC | gene rule | PMID
O3 acetyl L serine hydrogen sulfide 2 amino 2 carboxyethyltransferase | H2S + O-Acetyl-L-serine => Acetate + L-Cysteine | cytosol_0 | 2.5.1.47, 2.5.1.65 | ((FNEB6-bin-2.genome.CDS.2796)) or ((FNEB6-bin-2.genome.CDS.3792)) | -
O-Acetyl-L-homoserine succinate-lyase (adding cysteine) | L-Cysteine + O-Acetyl-L-homoserine <=> Acetate + H+ + Cystathionine | cytosol_0 | 2.5.1.48 | FNEB6-bin-2.genome.CDS.2755 | -
O4 succinyl L homoserine hydrogen sulfide S 3 amino 3 carboxypropyltransferase | H2S + O-Succinyl-L-homoserine => Succinate + Homocysteine | cytosol_0 | 2.5.1.-, 2.5.1.48 | FNEB6-bin-2.genome.CDS.2327 or FNEB6-bin-2.genome.CDS.3598 or FNEB6-bin-2.genome.CDS.2103 | -
5-Methyltetrahydrofolate:L-homocysteine S-methyltransferase | Homocysteine + 5-Methyltetrahydrofolate <=> L-Methionine + Tetrahydrofolate | cytosol_0 | 2.1.1.13 | FNEB6-bin-2.genome.CDS.3267 | -
ATP L methionine S adenosyltransferase | H2O + ATP + L-Methionine => Phosphate + PPi + S-Adenosyl-L-methionine + H+ | cytosol_0 | 2.5.1.6 | FNEB6-bin-2.genome.CDS.3290 | -
L-methionine:oxidized-thioredoxin S-oxidoreductase | H2O + L-Methionine + trdox <=> L-Methionine S-oxide + trdrd | cytosol_0 | 1.8.4.13, 1.8.4.14 | FNEB6-bin-2.genome.CDS.842 | -
O acetyl L homoserine acetate lyase L homocysteine forming | H2S2O3 + O-Acetyl-L-homoserine + trdrd => Acetate + H+ + Sulfite + Homocysteine + trdox | cytosol_0 | - | FNEB6-bin-2.genome.CDS.2327 or FNEB6-bin-2.genome.CDS.3598 or FNEB6-bin-2.genome.CDS.2103 | -
S-Adenosyl-L-homocysteine hydrolase | H2O + S-Adenosyl-homocysteine <=> Homocysteine + Adenosine | cytosol_0 | 3.3.1.1 | ((FNEB6-bin-2.genome.CDS.2738)) or ((FNEB6-bin-2.genome.CDS.3774)) | -
O Succinyl L homoserine succinate lyase deaminating 2 oxobutanoate forming | H2O + O-Succinyl-L-homoserine => NH3 + Succinate + H+ + 2-Oxobutyrate | cytosol_0 | 2.5.1.48, 4.3.1.- | FNEB6-bin-2.genome.CDS.2755 | -
Acetyl-CoA:L-homoserine O-acetyltransferase | Acetyl-CoA + L-Homoserine => CoA + O-Acetyl-L-homoserine | cytosol_0 | 2.3.1.31 | ((FNEB6-bin-2.genome.CDS.3597)) or ((FNEB6-bin-2.genome.CDS.3225)) | -
O acetyl L homoserine hydrogen sulfide S 3 amino 3 carboxypropyltransferase | H2S + O-Acetyl-L-homoserine => Acetate + Homocysteine | cytosol_0 | 2.5.1.49, 4.2.99.10 | FNEB6-bin-2.genome.CDS.2327 or FNEB6-bin-2.genome.CDS.2103 or FNEB6-bin-2.genome.CDS.3598 | -
3-Mercaptolactate:NAD+ oxidoreductase | NAD + 3-Mercaptolactate <=> NADH + H+ + Mercaptopyruvate | cytosol_0 | 1.1.1.27 | FNEB6-bin-2.genome.CDS.3097 | -